Two-component system - Mycoplasmoides pneumoniae M129-B7
KEGG pathway mpb02020
Organism: Mycoplasmoides pneumoniae M129-B7 (Prokaryotes > Bacteria > Mycoplasmatota > Mycoplasmoides)
The steps and any description are KEGG's general ones. This genome's genes are matched to them by orthology.
Class: Environmental Information Processing > Signal transduction

## Genes
C985_0616: phosphate transport system substrate-binding protein [K02040]
C985_0691: chromosomal replication initiator protein [K02313]
